De Novo Triacylglycerol Biosynthesis TG(i-22:0/i-22:0/21:0) (SMP0042401, PW043305)

Organism: Homo sapiens
Category: Metabolic

Summary
A triglyceride (TG, triacylglycerol, TAG, or triacylglyceride) is an ester derived from glycerol and three fatty acids. Triglycerides are the main constituents of body fat in humans and other animals, as well as vegetable fat. They are also present in the blood to enable the bidirectional transference of adipose fat and blood glucose from the liver, and are a major component of human skin oils. (Wikipedia) De novo biosynthesis of triglycerides is also known as the phosphatidic acid pathway, and it is mainly associated with the liver and adipose tissue. All membrane-localized enzymes are coloured dark green in the image. First, dihydroxyacetone phosphate (or glycerone phosphate) from glycolysis is used by the cytosolic enzyme glycerol-3-phosphate dehydrogenase [NAD(+)] to synthesize sn-glycerol 3-phosphate. Second, the mitochondrial outer membrane enzyme glycerol-3-phosphate acyltransferase esterifies an acyl-group to the sn-1 position of sn-glycerol 3-phosphate to form 1-acyl-sn-glycerol 3-phosphate (lysophosphatidic acid or LPA). The next three steps are localized to the endoplasmic reticulum membrane. The enzyme 1-acyl-sn-glycerol-3-phosphate acyltransferase converts LPA into phosphatidic acid (1,2-diacyl-sn-glycerol 3-phosphate) by esterifying an acyl-group to the sn-2 position of the glycerol backbone. Next, magnesium-dependent phosphatidate phosphatase catalyzes the conversion of phosphatidic acid into diacylglycerol. Last, the enzyme diacylglycerol O-acyltransferase synthesizes triacylglycerol from diacylglycerol and a fatty acyl-CoA.

Proteins
Glycerol-3-phosphate acyltransferase 1, mitochondrial (GPAM, Q9HCL2); Glycerol-3-phosphate dehydrogenase [NAD(+)], cytoplasmic (GPD1, P21695); 1-acyl-sn-glycerol-3-phosphate acyltransferase alpha (AGPAT1, Q99943); Diacylglycerol O-acyltransferase 1 (DGAT1, O75907); Phosphatidate phosphatase LPIN1 (LPIN1, Q14693)

Metabolites
Coenzyme A; DG(i-22:0/i-22:0/0:0); Dihydroxyacetone phosphate; Glycerol 3-phosphate; Heneicosanoyl-CoA; Hydrogen Ion; Isodocosanoyl-CoA; LPA(i-22:0/0:0); NAD; NADH; PA(i-22:0/i-22:0); Phosphate; TG(i-22:0/i-22:0/21:0); Water

Steps
1. NADH + Dihydroxyacetone phosphate + Hydrogen Ion => NAD + Glycerol 3-phosphate; catalysed by Glycerol-3-phosphate dehydrogenase [NAD(+)], cytoplasmic (GPD1)
2. Isodocosanoyl-CoA + Glycerol 3-phosphate => Coenzyme A + LPA(i-22:0/0:0); catalysed by Glycerol-3-phosphate acyltransferase 1, mitochondrial (GPAM)
3. LPA(i-22:0/0:0) + Isodocosanoyl-CoA => Coenzyme A + PA(i-22:0/i-22:0); catalysed by 1-acyl-sn-glycerol-3-phosphate acyltransferase alpha (AGPAT1)
4. Water + PA(i-22:0/i-22:0) => DG(i-22:0/i-22:0/0:0) + Phosphate; catalysed by Phosphatidate phosphatase LPIN1 (LPIN1)
5. DG(i-22:0/i-22:0/0:0) + Heneicosanoyl-CoA => Coenzyme A + TG(i-22:0/i-22:0/21:0); catalysed by Diacylglycerol O-acyltransferase 1 (DGAT1)

Linked pathways
Glycolysis via Dihydroxyacetone phosphate

References
PMID 18238778, PMID 21873652, PMID 16214399, PMID 8944226, PMID 24549054, PMID 7772607, PMID 14702039, PMID 17974005